Beta-alanine metabolism in Escherichia coli KTE123
Subsystem of AGORA2 Escherichia coli KTE123, a genome-scale metabolic model of Escherichia coli KTE123, version 2.01. It holds 8 reactions and 18 genes.

reaction | equation | compartment | EC | gene rule | PMID
ABUTD: Aminobutyraldehyde Dehydrogenase | 4-Aminobutanal + H2O + NAD+ -> 4-Aminobutanoate + 2 H+ + NADH | cytosol | 1.2.1.-, 1.2.1.19, 1.2.1.3 | (WP_000115979.1 or WP_000153502.1 or WP_000997839.1 or WP_000183978.1) or A1YA_RS06435 or (WP_000799949.1 or A1YA_RS19000 or WP_001289178.1) or A1YA_RS06545 | -
ABUTR: 4-Aminobutyraldehyde:nad[c]+ oxidoreductase | 4-Aminobutanal + H2O + NADP+ <-> 4-Aminobutanoate + 2 H+ + NADPH | cytosol | 1.2.1.3 | WP_000153502.1 or WP_000115979.1 or WP_000997839.1 or WP_000183978.1 | -
ASP1DC: Aspartate 1-Decarboxylase | L-aspartate + H+ -> beta-alanine + CO2 | cytosol | 4.1.1.11, 4.1.1.15 | 1182712.3.2381.peg | -
BAMHH: beta-Alanyl-N(pai)-methyl-L-histidine hydrolase | Anserine + H2O <-> 3-Methylhistidine + beta-alanine | cytosol | - | WP_000444545.1 | -
CEBALAOR: N-(D-1-carboxyethyl)-beta-alanine:NAD+ oxidoreductase(beta-alanine-forming) | beta-Alanopine + H2O + NAD+ <-> beta-alanine + H+ + NADH + Pyruvate | cytosol | - | WP_000624375.1 or A1YA_RS13140 | -
NABALAAH: N-Acetyl-beta-alanine amidohydrolase | H2O + N-Acetyl-beta-alanine <-> Acetate + beta-alanine | cytosol | - | WP_000271154.1 or A1YA_RS09980 or WP_001298321.1 | -
BACOAAL: beta-Alanyl-CoA cmmonia-lyase | beta-Alanyl-CoA <-> H+ + Ammonium + acryloyl-CoA(4-) | cytosol | - | WP_001230079.1 or A1YA_RS16195 | -
BAMPPALDOX: Beta-Aminopropion Aldehyde:NAD+ Oxidoreductase | beta-Aminopropion aldehyde + H2O + NAD+ -> beta-alanine + 2 H+ + NADH | cytosol | - | (WP_000153502.1 or WP_000115979.1 or WP_000183978.1 or WP_000997839.1) or A1YA_RS06545 | -

Genes: WP_000115979.1, WP_000153502.1, WP_000997839.1, WP_000183978.1, A1YA_RS06435, WP_000799949.1, A1YA_RS19000, WP_001289178.1, A1YA_RS06545, 1182712.3.2381.peg, WP_001230079.1, A1YA_RS16195, WP_000444545.1, WP_000624375.1, A1YA_RS13140, WP_000271154.1, A1YA_RS09980, WP_001298321.1